Organism: Bos taurus
Category: Metabolic

Description:
A triglyceride (TG, triacylglycerol, TAG, or triacylglyceride) is an ester derived from glycerol and three fatty acids. Triglycerides are the main constituents of body fat in humans and other animals, as well as vegetable fat. They are also present in the blood to enable the bidirectional transference of adipose fat and blood glucose from the liver, and are a major component of human skin oils (Wikipedia). De novo biosynthesis of triglycerides is also known as the phosphatidic acid pathway, and it is mainly associated with the liver and adipose tissue. All membrane-localized enzymes are coloured dark green in the image. First, dihydroxyacetone phosphate (or glycerone phosphate) from glycolysis is used by the cytosolic enzyme glycerol-3-phosphate dehydrogenase [NAD(+)] to synthesize sn-glycerol 3-phosphate. Second, the mitochondrial outer membrane enzyme glycerol-3-phosphate acyltransferase esterifies an acyl-group to the sn-1 position of sn-glycerol 3-phosphate to form 1-acyl-sn-glycerol 3-phosphate (lysophosphatidic acid or LPA). The next three steps are localized to the endoplasmic reticulum membrane. The enzyme 1-acyl-sn-glycerol-3-phosphate acyltransferase converts LPA into phosphatidic acid (1,2-diacyl-sn-glycerol 3-phosphate) by esterifying an acyl-group to the sn-2 position of the glycerol backbone. Next, magnesium-dependent phosphatidate phosphatase catalyzes the conversion of phosphatidic acid into diacylglycerol. Last, the enzyme diacylglycerol O-acyltransferase synthesizes triacylglycerol from diacylglycerol and a fatty acyl-CoA.

Reactions and transport:
1. NADH + Dihydroxyacetone phosphate + Hydrogen Ion => NAD + Glycerol 3-phosphate; catalyst: Glycerol-3-phosphate dehydrogenase [NAD(+)], cytoplasmic (GPD1)
2. Glycerol 3-phosphate + cis-Vaccenoyl-CoA => Coenzyme A + LPA(18:1(11Z)/0:0); catalyst: Dihydroxyacetone phosphate acyltransferase (GNPAT)
3. Transport: LPA(18:1(11Z)/0:0) [Mitochondrial Outer Membrane] => LPA(18:1(11Z)/0:0) [Endoplasmic Reticulum Membrane]
4. Linoleoyl-CoA + LPA(18:1(11Z)/0:0) => Coenzyme A + PA(18:1(11Z)/18:2(9Z,12Z)); catalyst: 1-acyl-sn-glycerol-3-phosphate acyltransferase alpha (AGPAT1)
5. Water + PA(18:1(11Z)/18:2(9Z,12Z)) => DG(18:1(11Z)/18:2(9Z,12Z)/0:0) + Phosphate; catalyst: Lipin 1 (LPIN1)
6. Clupanodonoyl-CoA + DG(18:1(11Z)/18:2(9Z,12Z)/0:0) => Coenzyme A + TG(18:1(11Z)/18:2(9Z,12Z)/22:5(7Z,10Z,13Z,16Z,19Z)); catalyst: Diacylglycerol O-acyltransferase 1 (DGAT1)

Linked pathways:
Glycolysis via Dihydroxyacetone phosphate

Proteins:
Glycerol-3-phosphate dehydrogenase [NAD(+)], cytoplasmic (GPD1, Q5EA88); Dihydroxyacetone phosphate acyltransferase (GNPAT, A4IF87); Lipin 1 (LPIN1, E1BPE8); Diacylglycerol O-acyltransferase 1 (DGAT1, Q8MK44); 1-acyl-sn-glycerol-3-phosphate acyltransferase alpha (AGPAT1, Q95JH2)

Metabolites:
Clupanodonoyl-CoA; Coenzyme A; DG(18:1(11Z)/18:2(9Z,12Z)/0:0); Dihydroxyacetone phosphate; Glycerol 3-phosphate; Hydrogen Ion; LPA(18:1(11Z)/0:0); Linoleoyl-CoA; NAD; NADH; PA(18:1(11Z)/18:2(9Z,12Z)); Phosphate; TG(18:1(11Z)/18:2(9Z,12Z)/22:5(7Z,10Z,13Z,16Z,19Z)); Water; cis-Vaccenoyl-CoA

Pathway: De Novo Triacylglycerol Biosynthesis TG(18:1(11Z)/18:2(9Z,12Z)/22:5(7Z,10Z,13Z,16Z,19Z)) (SMP0074911, PW075927)